Carbon metabolism - Chlamydia trachomatis E/SotonE8
KEGG pathway ctrs01200
Organism: Chlamydia trachomatis E/SotonE8 (Prokaryotes > Bacteria > Chlamydiota > Chlamydia)
The steps and any description are KEGG's general ones. This genome's genes are matched to them by orthology.
Class: Pathway map

Carbon metabolism is the most basic aspect of life. This map presents an overall view of central carbon metabolism, where the number of carbons is shown for each compound denoted by a circle, excluding a cofactor (CoA, CoM, THF, or THMPT) that is replaced by an asterisk. The map contains carbon utilization pathways of glycolysis (map00010), pentose phosphate pathway (map00030), and citrate cycle (map00020), and six known carbon fixation pathways (map00710 and map00720) as well as some pathways of methane metabolism (map00680). The six carbon fixation pathways are: (1) reductive pentose phosphate cycle (Calvin cycle) in plants and cyanobacteria that perform oxygenic photosynthesis, (2) reductive citrate cycle in photosynthetic green sulfur bacteria and some chemolithoautotrophs, (3) 3-hydroxypropionate bi-cycle in photosynthetic green nonsulfur bacteria, two variants of 4-hydroxybutyrate pathways in Crenarchaeota called (4) hydroxypropionate-hydroxybutyrate cycle and (5) dicarboxylate-hydroxybutyrate cycle, and (6) reductive acetyl-CoA pathway in methanogenic bacteria.

## Pentose phosphate pathway (Pentose phosphate cycle) (module M00004, complete in this genome)
1. beta-D-Glucose 6-phosphate => D-Glucono-1,5-lactone 6-phosphate. beta-D-Glucose 6-phosphate + NADP+ <=> D-Glucono-1,5-lactone 6-phosphate + NADPH + H+ (R02736, EC 1.1.1.363, 1.1.1.49). Catalysed by glucose-6-phosphate 1-dehydrogenase: SOTONE8_00195. Alternatively: beta-D-Glucose 6-phosphate + NAD+ <=> D-Glucono-1,5-lactone 6-phosphate + NADH + H+ (R10907, EC 1.1.1.363). Catalysed by glucose-6-phosphate 1-dehydrogenase: SOTONE8_00195.
2. D-Glucono-1,5-lactone 6-phosphate => 6-Phospho-D-gluconate. D-Glucono-1,5-lactone 6-phosphate + H2O <=> 6-Phospho-D-gluconate (R02035, EC 3.1.1.31). Catalysed by 6-phosphogluconolactonase: SOTONE8_00196.
3. 6-Phospho-D-gluconate => D-Ribulose 5-phosphate. 6-Phospho-D-gluconate + NADP+ <=> D-Ribulose 5-phosphate + CO2 + NADPH + H+ (R01528, EC 1.1.1.44). Catalysed by 6-phosphogluconate dehydrogenase: SOTONE8_00067. Alternatively: 6-Phospho-D-gluconate + NAD+ <=> D-Ribulose 5-phosphate + CO2 + NADH + H+ (R10221, EC 1.1.1.343). Catalysed by 6-phosphogluconate dehydrogenase: SOTONE8_00067.
4. D-Ribulose 5-phosphate <=> D-Xylulose 5-phosphate (R01529, EC 5.1.3.1). Catalysed by ribulose-phosphate 3-epimerase: SOTONE8_00123.
5. From the product of step 3: D-Ribulose 5-phosphate <=> D-Ribose 5-phosphate. D-Ribose 5-phosphate <=> D-Ribulose 5-phosphate (R01056, EC 5.3.1.6). Catalysed by ribose 5-phosphate isomerase A: SOTONE8_00225.
6. D-Ribose 5-phosphate + D-Xylulose 5-phosphate <=> Sedoheptulose 7-phosphate + D-Glyceraldehyde 3-phosphate. Sedoheptulose 7-phosphate + D-Glyceraldehyde 3-phosphate <=> D-Ribose 5-phosphate + D-Xylulose 5-phosphate (R01641, EC 2.2.1.1). Catalysed by transketolase: SOTONE8_00808.
7. Sedoheptulose 7-phosphate + D-Glyceraldehyde 3-phosphate <=> D-Erythrose 4-phosphate + D-Fructose 6-phosphate (R08575, EC 2.2.1.2). Catalysed by transaldolase: SOTONE8_00327.
8. D-Erythrose 4-phosphate + D-Xylulose 5-phosphate <=> D-Fructose 6-phosphate + D-Glyceraldehyde 3-phosphate. D-Fructose 6-phosphate + D-Glyceraldehyde 3-phosphate <=> D-Erythrose 4-phosphate + D-Xylulose 5-phosphate (R01067, EC 2.2.1.1). Catalysed by transketolase: SOTONE8_00808.
9. D-Fructose 6-phosphate <=> alpha-D-Glucose 6-phosphate. alpha-D-Glucose 6-phosphate <=> D-Fructose 6-phosphate (R13199, EC 5.3.1.9). Catalysed by glucose-6-phosphate isomerase: SOTONE8_00403.
10. alpha-D-Glucose 6-phosphate <=> beta-D-Glucose 6-phosphate (R02739, EC 5.3.1.9). Catalysed by glucose-6-phosphate isomerase: SOTONE8_00403.

## Glycolysis, core module involving three-carbon compounds (module M00002, complete in this genome)
1. Glycerone phosphate <=> D-Glyceraldehyde 3-phosphate. D-Glyceraldehyde 3-phosphate <=> Glycerone phosphate (R01015, EC 5.3.1.1). Catalysed by triosephosphate isomerase (TIM): SOTONE8_00348.
2. D-Glyceraldehyde 3-phosphate <=> 3-Phospho-D-glyceroyl phosphate. D-Glyceraldehyde 3-phosphate + Orthophosphate + NAD+ <=> 3-Phospho-D-glyceroyl phosphate + NADH + H+ (R01061, EC 1.2.1.12). Catalysed by glyceraldehyde 3-phosphate dehydrogenase (phosphorylating): SOTONE8_00542.
3. 3-Phospho-D-glyceroyl phosphate <=> 3-Phospho-D-glycerate. ATP + 3-Phospho-D-glycerate <=> ADP + 3-Phospho-D-glyceroyl phosphate (R01512, EC 2.7.2.3). Catalysed by phosphoglycerate kinase: SOTONE8_00743.
4. 3-Phospho-D-glycerate <=> 2-Phospho-D-glycerate. 2-Phospho-D-glycerate <=> 3-Phospho-D-glycerate (R01518, EC 5.4.2.11). Catalysed by 2,3-bisphosphoglycerate-dependent phosphoglycerate mutase: SOTONE8_00773.
5. 2-Phospho-D-glycerate <=> Phosphoenolpyruvate. 2-Phospho-D-glycerate <=> Phosphoenolpyruvate + H2O (R00658, EC 4.2.1.11). Catalysed by enolase 1/2/3: SOTONE8_00625.
6. Phosphoenolpyruvate => Pyruvate. ATP + Pyruvate <=> ADP + Phosphoenolpyruvate (R00200, EC 2.7.1.40). Catalysed by pyruvate kinase: SOTONE8_00353.

## Citrate cycle, second carbon oxidation, 2-oxoglutarate => oxaloacetate (module M00011, complete in this genome)
1. 2-Oxoglutarate + Enzyme N6-(lipoyl)lysine => [Dihydrolipoyllysine-residue succinyltransferase] S-succinyldihydrolipoyllysine. 2-Oxoglutarate + Thiamin diphosphate <=> 3-Carboxy-1-hydroxypropyl-ThPP + CO2 (R00621, EC 1.2.4.2). Catalysed by 2-oxoglutarate dehydrogenase E1 component: SOTONE8_00057. Then: 3-Carboxy-1-hydroxypropyl-ThPP + Enzyme N6-(lipoyl)lysine <=> [Dihydrolipoyllysine-residue succinyltransferase] S-succinyldihydrolipoyllysine + Thiamin diphosphate (R03316, EC 1.2.4.2). Catalysed by 2-oxoglutarate dehydrogenase E1 component: SOTONE8_00057. Alternatively: 2-Oxoglutarate + Enzyme N6-(lipoyl)lysine <=> [Dihydrolipoyllysine-residue succinyltransferase] S-succinyldihydrolipoyllysine + CO2 (R01700, EC 1.2.4.2). Catalysed by 2-oxoglutarate dehydrogenase E1 component: SOTONE8_00057.
2. [Dihydrolipoyllysine-residue succinyltransferase] S-succinyldihydrolipoyllysine => Succinyl-CoA + Enzyme N6-(dihydrolipoyl)lysine. Succinyl-CoA + Enzyme N6-(dihydrolipoyl)lysine <=> CoA + [Dihydrolipoyllysine-residue succinyltransferase] S-succinyldihydrolipoyllysine (R02570, EC 2.3.1.61). Catalysed by 2-oxoglutarate dehydrogenase E2 component (dihydrolipoamide succinyltransferase): SOTONE8_00058, SOTONE8_00426.
3. Enzyme N6-(dihydrolipoyl)lysine => Enzyme N6-(lipoyl)lysine. Enzyme N6-(dihydrolipoyl)lysine + NAD+ <=> Enzyme N6-(lipoyl)lysine + NADH + H+ (R07618, EC 1.8.1.4). Catalysed by dihydrolipoyl dehydrogenase: SOTONE8_00595.
4. Succinyl-CoA <=> Succinate. ATP + Succinate + CoA <=> ADP + Orthophosphate + Succinyl-CoA (R00405, EC 6.2.1.5). Catalysed by succinyl-CoA synthetase alpha subunit: SOTONE8_00883; succinyl-CoA synthetase beta subunit: SOTONE8_00882.
5. Succinate <=> Fumarate. Quinone + Succinate <=> Hydroquinone + Fumarate (R02164, EC 1.3.5.1). Catalysed by succinate dehydrogenase flavoprotein subunit: SOTONE8_00630; succinate dehydrogenase iron-sulfur subunit: SOTONE8_00629; succinate dehydrogenase cytochrome b subunit: SOTONE8_00632.
6. Fumarate <=> (S)-Malate. (S)-Malate <=> Fumarate + H2O (R01082, EC 4.2.1.2). Catalysed by fumarate hydratase, class II: SOTONE8_00918.
7. (S)-Malate <=> Oxaloacetate. (S)-Malate + NAD+ <=> Oxaloacetate + NADH + H+ (R00342, EC 1.1.1.37). Catalysed by malate dehydrogenase: SOTONE8_00401.

## Reductive pentose phosphate cycle (Calvin cycle) (module M00165, partly present)
1. CO2 + D-Ribulose 1,5-bisphosphate => 3-Phospho-D-glycerate. Reaction R00024. No gene is listed for this step.
2. 3-Phospho-D-glycerate <=> 3-Phospho-D-glyceroyl phosphate. Reaction R01512 (SOTONE8_00743), as in step 3 of module M00002.
3. 3-Phospho-D-glyceroyl phosphate <=> D-Glyceraldehyde 3-phosphate. Reaction R01061 (SOTONE8_00542), as in step 2 of module M00002.
4. D-Glyceraldehyde 3-phosphate <=> Glycerone phosphate. Reaction R01015 (SOTONE8_00348), as in step 1 of module M00002.
5. D-Glyceraldehyde 3-phosphate + Glycerone phosphate <=> D-Fructose 1,6-bisphosphate. D-Fructose 1,6-bisphosphate <=> Glycerone phosphate + D-Glyceraldehyde 3-phosphate (R01068, EC 4.1.2.13). Catalysed by fructose-bisphosphate aldolase, class I: SOTONE8_00227.
6. D-Fructose 1,6-bisphosphate => D-Fructose 6-phosphate. Reaction R00762. No gene is listed for this step.
7. D-Fructose 6-phosphate + D-Glyceraldehyde 3-phosphate <=> D-Erythrose 4-phosphate + D-Xylulose 5-phosphate. Reaction R01067 (SOTONE8_00808), as in step 8 of module M00004.
8. D-Erythrose 4-phosphate + Glycerone phosphate => Sedoheptulose 1,7-bisphosphate. Sedoheptulose 1,7-bisphosphate <=> Glycerone phosphate + D-Erythrose 4-phosphate (R01829, EC 4.1.2.13). Catalysed by fructose-bisphosphate aldolase, class I: SOTONE8_00227.
9. From the product of step 7: D-Erythrose 4-phosphate + D-Fructose 6-phosphate <=> Sedoheptulose 7-phosphate + D-Glyceraldehyde 3-phosphate. Reaction R08575 (SOTONE8_00327), as in step 7 of module M00004.
10. From the product of step 8: Sedoheptulose 1,7-bisphosphate => Sedoheptulose 7-phosphate. Reaction R01845. No gene is listed for this step.
11. Sedoheptulose 7-phosphate + D-Glyceraldehyde 3-phosphate <=> D-Ribose 5-phosphate + D-Xylulose 5-phosphate. Reaction R01641 (SOTONE8_00808), as in step 6 of module M00004.
12. D-Ribose 5-phosphate <=> D-Ribulose 5-phosphate. Reaction R01056 (SOTONE8_00225), as in step 5 of module M00004.
13. From the product of step 11: D-Xylulose 5-phosphate <=> D-Ribulose 5-phosphate. Reaction R01529 (SOTONE8_00123), as in step 4 of module M00004.
14. D-Ribulose 5-phosphate => D-Ribulose 1,5-bisphosphate. Reaction R01523. No gene is listed for this step.

## Further reactions
Acetyl-CoA => Malonyl-CoA. ATP + Acetyl-CoA + HCO3- <=> ADP + Orthophosphate + Malonyl-CoA (R00742, EC 6.4.1.2). Catalysed by acetyl-CoA carboxylase, biotin carboxylase subunit: SOTONE8_00126; acetyl-CoA carboxylase carboxyl transferase subunit alpha: SOTONE8_00279; acetyl-CoA carboxylase carboxyl transferase subunit beta: SOTONE8_00307; acetyl-CoA carboxylase biotin carboxyl carrier protein: SOTONE8_00125.
D-Fructose 6-phosphate => D-Fructose 1,6-bisphosphate. ATP + D-Fructose 6-phosphate <=> ADP + D-Fructose 1,6-bisphosphate (R00756, EC 2.7.1.11). Catalysed by 6-phosphofructokinase 1: SOTONE8_00215.
Glycine => L-Serine. 5,10-Methylenetetrahydrofolate + Glycine + H2O <=> Tetrahydrofolate + L-Serine (R00945, EC 2.1.2.1). Catalysed by glycine hydroxymethyltransferase: SOTONE8_00462.
Glycine => Ammonia. Glycine + Tetrahydrofolate + NAD+ <=> 5,10-Methylenetetrahydrofolate + Ammonia + CO2 + NADH + H+ (R01221, EC 1.4.1.27). Catalysed by dihydrolipoyl dehydrogenase: SOTONE8_00595; glycine cleavage system H protein: SOTONE8_00296.
10-Formyltetrahydrofolate => 5,10-Methenyltetrahydrofolate. 5,10-Methenyltetrahydrofolate + H2O <=> 10-Formyltetrahydrofolate + H+ (R01655, EC 3.5.4.9). Catalysed by methylenetetrahydrofolate dehydrogenase (NADP+) / methenyltetrahydrofolate cyclohydrolase: SOTONE8_00082.
5,10-Methenyltetrahydrofolate => 5,10-Methylenetetrahydrofolate. 5,10-Methylenetetrahydrofolate + NADP+ <=> 5,10-Methenyltetrahydrofolate + NADPH (R01220, EC 1.5.1.5). Catalysed by methylenetetrahydrofolate dehydrogenase (NADP+) / methenyltetrahydrofolate cyclohydrolase: SOTONE8_00082.
Dihydrolipoylprotein => Lipoylprotein. Dihydrolipoylprotein + NAD+ <=> Lipoylprotein + NADH + H+ (R03815, EC 1.8.1.4). Catalysed by dihydrolipoyl dehydrogenase: SOTONE8_00595.
Pyruvate => Acetyl-CoA. Pyruvate + CoA + NAD+ <=> Acetyl-CoA + CO2 + NADH + H+ (R00209, EC 1.2.1.104). Catalysed by pyruvate dehydrogenase E1 component subunit alpha: SOTONE8_00259; pyruvate dehydrogenase E1 component subunit beta: SOTONE8_00260; dihydrolipoyl dehydrogenase: SOTONE8_00595; pyruvate dehydrogenase E2 component (dihydrolipoyllysine-residue acetyltransferase): SOTONE8_00261.
2-Oxoglutarate => Succinyl-CoA. 2-Oxoglutarate + CoA + NAD+ <=> Succinyl-CoA + CO2 + NADH + H+ (R08549, EC 1.2.1.105). Catalysed by 2-oxoglutarate dehydrogenase E1 component: SOTONE8_00057; dihydrolipoyl dehydrogenase: SOTONE8_00595; 2-oxoglutarate dehydrogenase E2 component (dihydrolipoamide succinyltransferase): SOTONE8_00058, SOTONE8_00426.
alpha-D-Glucose 6-phosphate <=> beta-D-Fructose 6-phosphate (R02740, EC 5.3.1.9). Catalysed by glucose-6-phosphate isomerase: SOTONE8_00403.

## Modules complete in this genome
Citrate cycle, second carbon oxidation, 2-oxoglutarate => oxaloacetate (M00011)
Glycolysis, core module involving three-carbon compounds (M00002)
Pentose phosphate pathway (Pentose phosphate cycle) (M00004)
Pentose phosphate pathway, oxidative phase, glucose-6P => ribulose-5P (M00006)
Pentose phosphate pathway, non-oxidative phase, fructose-6P => ribose-5P (M00007)
Pyruvate oxidation, pyruvate => acetyl-CoA (M00307)
